One subsystem of Leptolyngbya_sp.O-77 (paromita98/RECONSTRUCTION-OF-GENOME-SCALE-METABOLIC-MODEL), a genome-scale metabolic model of an organism or community that the file does not name: 3 reactions and 2 genes.

reaction | equation | compartment | EC | gene rule | PMID
Isopentenyl-diphosphate delta3-delta2-isomerase | Isopentenyldiphosphate <=> DMAPP | cytosol | 5.3.3.2 | NZ_AP017367_1_1048203_1049228 | -
(R)-Mevalonate:NADP+ oxidoreductase (CoA acylating) | 2 H+ + 2 NADPH + HMG-CoA => 2 NADP + CoA + Mevalonic acid | cytosol | 1.1.1.34 | NZ_AP017367_1_4398980_4399909 | -
Isopentenyl phosphate isomerase | Isopentenyl phosphate <=> DMAP | cytosol | 5.3.3.2 | NZ_AP017367_1_1048203_1049228 | -

Genes: NZ_AP017367_1_1048203_1049228, NZ_AP017367_1_4398980_4399909

Subsystem: isoprene biosynthesis II (engineered)